One subsystem of TequiWA (maureencarey/paradigm), a genome-scale metabolic model of an organism or community that the file does not name: 4 reactions and 5 genes.
The model file names no subsystems; reactions are grouped by the subsystem or pathway that their identifiers have in BiGG, VMH, KEGG or MetaCyc, so a group may be only a fragment of its pathway.

- ATP + H+ + Sulfate => Adenosine 5'-phosphosulfate + Diphosphate in the cytosol. Sulfate adenylyltransferase (EC 2.7.7.4), encoded by BEWA_018970-t26_1-p1 or BEWA_038000-t26_1-p1.
- ATP + DIDP; 2'-deoxyinosine-5'-diphosphate(3-) => ADP + DITP(4-) in the cytosol. Nucleoside-diphosphate kinase (ATP dIDP) (EC 2.7.4.6), encoded by BEWA_021630-t26_1-p1.
- DAMP + DATP => 2 DADP in the cytosol. Adenylate kinase (d form), encoded by BEWA_041490-t26_1-p1 or BEWA_045860-t26_1-p1.
- P1,P3-Bis(5'-adenosyl) triphosphate + H2O => ADP + AMP + 2 H+ in the cytosol. Dinucleosidetriphosphatase (EC 3.6.1.29), no gene assigned.

Genes: BEWA_018970-t26_1-p1, BEWA_038000-t26_1-p1, BEWA_021630-t26_1-p1, BEWA_041490-t26_1-p1, BEWA_045860-t26_1-p1

Subsystem: Nucleotides